# Cardiolipin Biosynthesis CL(16:0/22:5(7Z,10Z,13Z,16Z,19Z)/20:4(5Z,8Z,11Z,14Z)/22:6(4Z,7Z,10Z,13Z,16Z,19Z)) (SMP0208091)

Organism: Homo sapiens
Category: Metabolic

## Description
Cardiolipin (CL) is an important component of the inner mitochondrial membrane where it constitutes about 20% of the total lipid composition. It is essential for the optimal function of numerous enzymes that are involved in mitochondrial energy metabolism (Wikipedia). Cardiolipin biosynthesis occurs mainly in the mitochondria, but there also exists an alternative synthesis route for CDP-diacylglycerol that takes place in the endoplasmic reticulum. This second route may supplement this pathway. All membrane-localized enzymes are coloured dark green in the image. First, dihydroxyacetone phosphate (or glycerone phosphate) from glycolysis is used by the cytosolic enzyme glycerol-3-phosphate dehydrogenase [NAD(+)] to synthesize sn-glycerol 3-phosphate. Second, the mitochondrial outer membrane enzyme glycerol-3-phosphate acyltransferase esterifies an acyl-group to the sn-1 position of sn-glycerol 3-phosphate to form 1-acyl-sn-glycerol 3-phosphate (lysophosphatidic acid or LPA). Third, the enzyme 1-acyl-sn-glycerol-3-phosphate acyltransferase converts LPA into phosphatidic acid (PA or 1,2-diacyl-sn-glycerol 3-phosphate) by esterifying an acyl-group to the sn-2 position of the glycerol backbone. PA is then transferred to the inner mitochondrial membrane to continue cardiolipin synthesis. Fourth, magnesium-dependent phosphatidate cytidylyltransferase catalyzes the conversion of PA into CDP-diacylglycerol. Fifth, CDP-diacylglycerol--glycerol-3-phosphate 3-phosphatidyltransferase synthesizes phosphatidylglycerophosphate (PGP). Sixth, phosphatidylglycerophosphatase and protein-tyrosine phosphatase dephosphorylates PGP to form phosphatidylglycerol (PG). Last, cardiolipin synthase catalyzes the synthesis of cardiolipin by transferring a phosphatidyl group from a second CDP-diacylglycerol to PG. It requires a divalent metal cation cofactor.

## Proteins
Glycerol-3-phosphate dehydrogenase [NAD(+)], cytoplasmic (GPD1, P21695); 1-Acyl-sn-glycerol-3-phosphate acyltransferase epsilon (AGPAT5, Q9NUQ2); Phosphatidate cytidylyltransferase 2 (CDS2, O95674); CDP-diacylglycerol--glycerol-3-phosphate 3-phosphatidyltransferase, mitochondrial (PGS1, Q32NB8); Phosphatidylglycerophosphatase and protein-tyrosine phosphatase 1 (PTPMT1, Q8WUK0); Cardiolipin synthase (CRLS1, Q9UJA2); Glycerol-3-phosphate acyltransferase

## Genes in the diagram
GPAM

## Metabolites
CDP-DG(16:0/22:5(7Z,10Z,13Z,16Z,19Z)); CDP-DG(20:4(5Z,8Z,11Z,14Z)/22:6(4Z,7Z,10Z,13Z,16Z,19Z)); Clupanodonoyl-CoA; Coenzyme A; Cytidine monophosphate; Cytidine triphosphate; Dihydroxyacetone phosphate; Glycerol 3-phosphate; Hydrogen Ion; LysoPA(16:0/0:0); NAD; NADH; PA(16:0/22:5(7Z,10Z,13Z,16Z,19Z)); PG(16:0/16:0); PGP(16:0/22:5(7Z,10Z,13Z,16Z,19Z)); Phosphate; Pyrophosphate; Water

## Reactions among these elements
1. Dihydroxyacetone phosphate + NADH => Glycerol 3-phosphate + NAD; enzyme: Glycerol-3-phosphate dehydrogenase [NAD(+)], cytoplasmic (GPD1)
2. LysoPA(16:0/0:0) + Clupanodonoyl-CoA => PA(16:0/22:5(7Z,10Z,13Z,16Z,19Z)) + Coenzyme A; enzyme: 1-Acyl-sn-glycerol-3-phosphate acyltransferase epsilon (AGPAT5)
3. Cytidine triphosphate + PA(16:0/22:5(7Z,10Z,13Z,16Z,19Z)) => Pyrophosphate + CDP-DG(16:0/22:5(7Z,10Z,13Z,16Z,19Z)); enzyme: Phosphatidate cytidylyltransferase 2 (CDS2)
4. CDP-DG(16:0/22:5(7Z,10Z,13Z,16Z,19Z)) + Glycerol 3-phosphate => PGP(16:0/22:5(7Z,10Z,13Z,16Z,19Z)) + Cytidine monophosphate; enzyme: CDP-diacylglycerol--glycerol-3-phosphate 3-phosphatidyltransferase, mitochondrial (PGS1)

## References
PMID 16678169, PMID 21173190, PMID 22409430, PMID 18238778, PMID 16460752, PMID 24549054, PMID 7772607, PMID 14702039, PMID 17974005